Folate biosynthesis in Actinoplanes friuliensis DSM 7358
Subsystem of KBase model GCF_000494755.1, a genome-scale metabolic model of Actinoplanes friuliensis DSM 7358. It holds 13 reactions and 14 genes.
The model file names no subsystems; reactions are grouped by the subsystem or pathway that their identifiers have in BiGG, VMH, KEGG or MetaCyc, so a group may be only a fragment of its pathway.

reaction | equation | compartment | EC | gene rule | PMID
rxn01257_c0: chorismate:L-glutamine aminotransferase | L-Glutamine + Chorismate <=> L-Glutamate + ADC | cytosol | 2.6.1.85 | AFR_RS00310 or AFR_RS00310 or AFR_RS21375 | -
rxn01603_c0: 7,8-dihydropteroate:L-glutamate ligase (ADP-forming) | ATP + L-Glutamate + Dihydropteroate => ADP + Phosphate + H+ + Dihydrofolate | cytosol | 6.3.2.12, 6.3.2.17 | AFR_RS07690 | -
rxn00689_c0: Tetrahydrofolate:L-glutamate gamma-ligase (ADP-forming) | ATP + L-Glutamate + Tetrahydrofolate => ADP + Phosphate + H+ + THF-L-glutamate | cytosol | 6.3.2.17 | AFR_RS07690 | -
rxn03841_c0: 4-amino-4-deoxychorismate pyruvate-lyase | ADC => Pyruvate + H+ + ABEE | cytosol | 4.1.3.38 | AFR_RS26865 | -
rxn02201_c0: 2-amino-4-hydroxy-6-hydroxymethyl-7,8-dihydropteridine-diphosphate:4-aminobenzoate 2-amino-4-hydroxydihydropteridine-6-methenyltransferase | ABEE + 2-Amino-4-hydroxy-6-hydroxymethyl-7-8-dihydropteridinediphosphate => PPi + H+ + Dihydropteroate | cytosol | 2.5.1.15 | AFR_RS41680 | -
rxn02200_c0: 2-amino-4-hydroxy-6-hydroxymethyl-7,8-dihydropteridine:4-aminobenzoate 2-amino-4-hydroxydihydropteridine-6-methenyltransferase | ABEE + 6-hydroxymethyl dihydropterin <=> H2O + Dihydropteroate | cytosol | 2.5.1.15 | AFR_RS41680 | -
rxn00302_c0: GTP 8,9-hydrolase | H2O + GTP => Formamidopyrimidine nucleoside triphosphate | cytosol | 3.5.4.16 | AFR_RS41745 | -
rxn03419_c0: formamidopyrimidine nucleoside triphosphate amidohydrolase | H2O + Formamidopyrimidine nucleoside triphosphate <=> Formate + H+ + 2,5-Diaminopyrimidine nucleoside triphosphate | cytosol | 3.5.4.16 | AFR_RS41745 | -
rxn03421_c0: 2,5-Diaminopyrimidine nucleoside triphosphate mutase | 2,5-Diaminopyrimidine nucleoside triphosphate <=> 2,5-Diamino-6-(5'-triphosphoryl-3',4'-trihydroxy-2'-oxopentyl)- amino-4-oxopyrimidine | cytosol | 3.5.4.16 | AFR_RS41745 | -
rxn03174_c0: 2-Amino-4-hydroxy-6-(erythro-1,2,3-trihydroxypropyl) dihydropteridine triphosphate hydrolase | 2,5-Diamino-6-(5'-triphosphoryl-3',4'-trihydroxy-2'-oxopentyl)- amino-4-oxopyrimidine => H2O + 7,8-Dihydroneopterin 3'-triphosphate | cytosol | 3.5.4.16 | AFR_RS41745 | -
rxn03167_c0: 2-Amino-4-hydroxy-6-(erythro-1,2,3-trihydroxypropyl) dihydropteridine triphosphate phosphohydrolase (alkaline optimum) | 3 H2O + 7,8-Dihydroneopterin 3'-triphosphate => 3 Phosphate + 3 H+ + Dihydroneopterin | cytosol | 3.1.3.1 | AFR_RS43335 and AFR_RS08460 and AFR_RS43245 and AFR_RS16300 and AFR_RS09210 and AFR_RS33615 | -
rxn02504_c0: 2-amino-4-hydroxy-6-(D-erythro-1,2,3-trihydroxypropyl)-7,8-dihydropteridine glycolaldehyde-lyase | Dihydroneopterin <=> Glycolaldehyde + 6-hydroxymethyl dihydropterin | cytosol | 4.1.2.25 | AFR_RS41675 | -
rxn02503_c0: ATP:2-amino-4-hydroxy-6-hydroxymethyl-7,8-dihydropteridine 6'-pyrophosphotransferase | ATP + 6-hydroxymethyl dihydropterin <=> AMP + H+ + 2-Amino-4-hydroxy-6-hydroxymethyl-7-8-dihydropteridinediphosphate | cytosol | 2.7.6.3 | AFR_RS41670 | -

Genes: AFR_RS41680, AFR_RS41675, AFR_RS41745, AFR_RS41670, AFR_RS43335, AFR_RS08460, AFR_RS43245, AFR_RS16300, AFR_RS09210, AFR_RS33615, AFR_RS26865, AFR_RS00310, AFR_RS21375, AFR_RS07690